SGB_006 (petemeng/metagenomics-best-practices): lipid IVA biosynthesis
Organism: an organism or community that the file does not name
7 reactions and 6 genes.

1. (R)-3-Hydroxytetradecanoly-[acyl-carrier-protein]:UDP-N-acetyl-glucosamine 3-O-(3-hydroxytetradecanoyl)transferase, EC 2.3.1.129
   UDP-N-acetylglucosamine + HMA => UDP-3-O-(beta-hydroxymyristoyl)-N-acetylglucosamine + ACP  (cytosol)
   Genes: SGB_006__k141_45597_5
   KEGG R04567; MetaNetX MNXR105028

2. UDP-3-O-[(3R)-3-hydroxymyristoyl]-N-acetylglucosamine amidohydrolase, EC 3.5.1.108
   H2O + UDP-3-O-(beta-hydroxymyristoyl)-N-acetylglucosamine <=> Acetate + UDP-3-O-(beta-hydroxymyristoyl)-D-glucosamine  (cytosol)
   Genes: SGB_006__k141_363_2
   KEGG R04587; MetaNetX MNXR105110

3. (3R)-3-hydroxymyristoyl-[acyl-carrier protein]:UDP-3-O-[(3R)-3-hydroxymyristoyl]-alpha-D-glucosamine N-acetyltransferase, EC 2.3.1.191
   UDP-3-O-(beta-hydroxymyristoyl)-D-glucosamine + HMA => H+ + UDP-2,3-bis(3-hydroxytetradecanoyl)glucosamine + ACP  (cytosol)
   Genes: SGB_006__k141_45597_3
   KEGG R04550; MetaNetX MNXR105007

4. UDP-2,3-bis[(3R)-3-hydroxymyristoyl]-alpha-D-glucosamine 2,3-bis[(3R)-3-hydroxymyristoyl]-beta-D-glucosaminyl 1-phosphate phosphohydrolase, EC 3.6.1.54
   H2O + UDP-2,3-bis(3-hydroxytetradecanoyl)glucosamine => 2 H+ + UMP + Lipid X  (cytosol)
   Genes: SGB_006__k141_954_9
   KEGG R04549; MetaNetX MNXR105170

5. UDP-2,3-bis(3-hydroxytetradecanoyl)glucosamine:2,3-bis-(3-hydroxytetradecanoyl)-alpha-D-glucosaminyl-1-phosphate 2,3-bis(3-hydroxytetradecanoyl)-glucosaminyltransferase, EC 2.4.1.182
   UDP-2,3-bis(3-hydroxytetradecanoyl)glucosamine + Lipid X <=> UDP + Lipid A disaccharide  (cytosol)
   Genes: SGB_006__k141_45597_6
   KEGG R04606; MetaNetX MNXR101119

6. ATP:2,3,2',3'-tetrakis(3-hydroxytetradecanoyl)-D-glucosaminyl-beta-D-1,6-glucosaminyl-alpha-phosphate 4-O'-phosphotransferase, EC 2.7.1.130
   ATP + Lipid A disaccharide => H+ + ADP + Lipid IV(A)  (cytosol)
   Genes: SGB_006__k141_653_3
   KEGG R04657; MetaNetX MNXR104762

7. rxn13771, EC 3.6.1.54
   2 H+ + O2 + 2 NADH => 2 H2O + 2 NAD  (cytosol)
   Genes: SGB_006__k141_954_9
   KEGG R10517; MetaNetX MNXR113850

Genes: SGB_006__k141_954_9, SGB_006__k141_363_2, SGB_006__k141_45597_6, SGB_006__k141_653_3, SGB_006__k141_45597_3, SGB_006__k141_45597_5